The Consensus Genome-Scale Metabolic Model of Yeast (hongzhonglu/digital_cell_course): Glycolysis / gluconeogenesis
Organism: Saccharomyces cerevisiae S288C
26 reactions and 42 genes.

reaction | equation | compartment | EC | gene rule | PMID
mitochondrial alcohol dehydrogenase | acetaldehyde + H+ + NADH => ethanol + NAD | mitochondrion | 1.1.1.1 | ADH4 [YGL256W] or ADH3 [YMR083W] | 12499363
aldehyde dehydrogenase (acetylaldehyde, NAD) | acetaldehyde + H2O + NAD => acetate + 2 H+ + NADH | mitochondrion | 1.2.1.5 | ALD4 [YOR374W] | 15256563
D-fructose 1-phosphate D-glyceraldehyde-3-phosphate-lyase | D-fructose 1-phosphate <=> D-glyceraldehyde + dihydroxyacetone phosphate | cytoplasm | 4.1.2.13 | FBA1 [YKL060C] | -
fructose-bisphosphate aldolase | D-fructose 1,6-bisphosphate <=> dihydroxyacetone phosphate + glyceraldehyde 3-phosphate | cytoplasm | 4.1.2.13 | FBA1 [YKL060C] | 8435847
sedoheptulose 1,7-bisphosphate D-glyceraldehyde-3-phosphate-lyase | sedoheptulose 1,7-bisphosphate <=> D-erythrose 4-phosphate + dihydroxyacetone phosphate | cytoplasm | 4.1.2.13 | FBA1 [YKL060C] | -
triose-phosphate isomerase | dihydroxyacetone phosphate <=> glyceraldehyde 3-phosphate | cytoplasm | 5.3.1.1 | TPI1 [YDR050C] | 6759603
glyceraldehyde-3-phosphate dehydrogenase | glyceraldehyde 3-phosphate + NAD + phosphate <=> 1,3-bisphospho-D-glycerate + H+ + NADH | cytoplasm | 1.2.1.12 | TDH3 [YGR192C] or TDH1 [YJL052W] or TDH2 [YJR009C] | 3905788
diphosphoglyceromutase | 1,3-bisphospho-D-glycerate <=> 2,3-bisphospho-D-glyceric acid + H+ | cytoplasm | 5.4.2.11 | GPM1 [YKL152C] | 6313356
phosphoglycerate kinase | 1,3-bisphospho-D-glycerate + ADP <=> 3-phosphonato-D-glycerate(3-) + ATP | cytoplasm | 2.7.2.3 | PGK1 [YCR012W] | 6347186
phosphoglycerate mutase | 3-phosphonato-D-glycerate(3-) <=> 2-phospho-D-glyceric acid | cytoplasm | 5.4.2.11 | YOR283W or GPM1 [YKL152C] | 3033435
enolase | 2-phospho-D-glyceric acid <=> H2O + phosphoenolpyruvate | cytoplasm | 4.2.1.11 | ERR2 [YPL281C] or ENO1 [YGR254W] or ENO2 [YHR174W] or ERR3 [YMR323W] or ERR1 [YOR393W] | 7520111
pyruvate kinase | ADP + H+ + phosphoenolpyruvate => ATP + pyruvate | cytoplasm | 2.7.1.40 | CDC19 [YAL038W] or PYK2 [YOR347C] | 6185493
pyruvate decarboxylase | H+ + pyruvate => acetaldehyde + CO2 | cytoplasm | 4.1.1.-, 4.1.1.1, 4.1.1.43, 4.1.1.74 | PDC6 [YGR087C] or PDC1 [YLR044C] or PDC5 [YLR134W] | -
aldehyde dehydrogenase (acetaldehyde, NADP) | acetaldehyde + H2O + NADP(+) => acetate + 2 H+ + NADPH | cytoplasm | 1.2.1.4 | ALD6 [YPL061W] | 15256563
pyruvate decarboxylase (acetoin-forming) | acetaldehyde + H+ + pyruvate => (R)-acetoin + CO2 | cytoplasm | 4.1.1.-, 4.1.1.1, 4.1.1.43, 4.1.1.74 | PDC6 [YGR087C] or PDC1 [YLR044C] or PDC5 [YLR134W] | 12902239
alcohol dehydrogenase, (acetaldehyde to ethanol) | acetaldehyde + H+ + NADH => ethanol + NAD | cytoplasm | 1.1.1.1 | ADH5 [YBR145W] or ADH1 [YOL086C] | 12499363
acetaldehyde dehydrogenase | acetaldehyde + H2O + NAD => acetate + 2 H+ + NADH | cytoplasm | 1.2.1.3 | HFD1 [YMR110C] or ALD2 [YMR170C] or ALD5 [YER073W] or ALD4 [YOR374W] | -
hexokinase (D-fructose:ATP) | ATP + D-fructose => ADP + D-fructose 6-phosphate + H+ | cytoplasm | 2.7.1.1 | NGK1 [YLR446W] or HXK1 [YFR053C] or HXK2 [YGL253W] | -
glucose-6-phosphate isomerase | D-glucose 6-phosphate <=> D-fructose 6-phosphate | cytoplasm | 5.3.1.9 | PGI1 [YBR196C] | 8435847
phosphofructokinase | ATP + D-fructose 6-phosphate => ADP + D-fructose 1,6-bisphosphate + H+ | cytoplasm | 2.7.1.11 | PFK1 [YGR240C] and PFK2 [YMR205C] | 3007939
hexokinase (D-glucose:ATP) | ATP + D-glucose => ADP + D-glucose 6-phosphate + H+ | cytoplasm | 2.7.1.1, 2.7.1.2 | NGK1 [YLR446W] or GLK1 [YCL040W] or HXK1 [YFR053C] or HXK2 [YGL253W] or EMI2 [YDR516C] | 6394965
hexokinase (D-mannose:ATP) | ATP + D-mannose => ADP + D-mannose 6-phosphate + H+ | cytoplasm | 2.7.1.1 | NGK1 [YLR446W] or HXK1 [YFR053C] or HXK2 [YGL253W] | -
pyruvate dehydrogenase | CoA + NAD + pyruvate => acetyl-CoA + CO2 + NADH | mitochondrion | 1.2.4.1, 1.8.1.4, 2.3.1.12 | PDB1 [YBR221C] and PDA1 [YER178W] and LPD1 [YFL018C] and PDX1 [YGR193C] and LAT1 [YNL071W] | 8433986
alpha-D-Glucose 6-phosphate ketol-isomerase | alpha-D-Glucose 6-phosphate <=> beta-D-Glucose 6-phosphate | cytoplasm | 5.1.3.15 | YMR099C | -
phosphofructokinase (s7p) | ATP + sedoheptulose 7-phosphate => ADP + H+ + sedoheptulose 1,7-bisphosphate | cytoplasm | 2.7.1.11 | PFK1 [YGR240C] and PFK2 [YMR205C] | -
sedoheptulose bisphosphatase | H2O + sedoheptulose 1,7-bisphosphate => phosphate + sedoheptulose 7-phosphate | cytoplasm | 3.1.3.37 | SHB17 [YKR043C] | 21663798, 22672422